SRR9205702.asm1 (Gibbons-Lab/2021_microbiome_course_data): Arginine and proline metabolism
Organism: an organism or community that the file does not name
26 reactions and 21 genes.
The model file names no subsystems; reactions are grouped by the subsystem or pathway that their identifiers have in BiGG, VMH, KEGG or MetaCyc, so a group may be only a fragment of its pathway.

reaction | equation | compartment | EC | gene rule | PMID
ABTA: 4-aminobutyrate transaminase | 4-Aminobutanoate + 2-Oxoglutarate → L-Glutamate + Succinic semialdehyde | cytosol | 2.6.1.19 | k141_58_83 | -
ACOTA: Acetylornithine transaminase | N2-Acetyl-L-ornithine + 2-Oxoglutarate ⇌ N-Acetyl-L-glutamate 5-semialdehyde + L-Glutamate | cytosol | 2.6.1.11 | k141_58_83 or k141_72_210 | -
AGPR: N-acetyl-g-glutamyl-phosphate reductase | N-Acetyl-L-glutamate 5-semialdehyde + NADP+ + Phosphate ⇌ N-Acetyl-L-glutamyl 5-phosphate + H+ + NADPH | cytosol | 1.2.1.38 | k141_58_111 | -
GLU5K: Glutamate 5-kinase | ATP + L-Glutamate → ADP + L-Glutamate 5-phosphate | cytosol | 2.7.2.11 | k141_14_63 or k141_14_64 | -
G5SD: Glutamate-5-semialdehyde dehydrogenase | L-Glutamate 5-phosphate + H+ + NADPH → L-Glutamate 5-semialdehyde + NADP+ + Phosphate | cytosol | 1.2.1.41 | k141_14_63 | -
G5SADs: L-glutamate 5-semialdehyde dehydratase (spontaneous) | L-Glutamate 5-semialdehyde → 1-Pyrroline-5-carboxylate + H2O + H+ | cytosol | - | none (spontaneous) | -
P5CR: Pyrroline-5-carboxylate reductase | 1-Pyrroline-5-carboxylate + 2 H+ + NADPH → NADP+ + L-Proline | cytosol | 1.5.1.2 | k141_34_167 | -
ORNCD: Ornithine cyclodeaminase | Ornithine ⇌ Ammonium + L-Proline | cytosol | 4.3.1.12 | k141_58_103 | -
P5CRx: Pyrroline-5-carboxylate reductase(nadh) | 1-Pyrroline-5-carboxylate + 2 H+ + NADH → NAD+ + L-Proline | cytosol | 1.5.1.2, 1.5.99.8 | k141_34_167 | -
ORNTA: Ornithine transaminase | 2-Oxoglutarate + Ornithine ⇌ L-Glutamate 5-semialdehyde + L-Glutamate | cytosol | 2.6.1.13 | k141_58_83 or k141_72_210 | -
G5SD2: Glutamate 5 semialdehyde dehydrogenase | L-Glutamate 5-phosphate + H+ + NADH → L-Glutamate 5-semialdehyde + NAD+ + Phosphate | cytosol | 1.2.1.41 | k141_14_63 | -
ACGK: Acetylglutamate kinase | N-Acetyl-L-glutamate + ATP → N-Acetyl-L-glutamyl 5-phosphate + ADP | cytosol | 2.7.2.8 | k141_58_81 | -
ACODA: Acetylornithine deacetylase | N2-Acetyl-L-ornithine + H2O → Acetate + Ornithine | cytosol | 3.5.1.14, 3.5.1.16 | k141_60_48 | -
OCBT: Ornithine carbamoyltransferase | Carbamoyl phosphate + Ornithine ⇌ L-Citrulline + H+ + Phosphate | cytosol | 2.1.3.3 | k141_1_187 or k141_58_82 | -
ARGSS: Argininosuccinate synthase | L-Aspartate + ATP + L-Citrulline → AMP + N(omega)-(L-Arginino)succinate + H+ + Diphosphate | cytosol | 6.3.4.5 | k141_58_112 or k141_58_79 | -
ARGSL: Argininosuccinate lyase | N(omega)-(L-Arginino)succinate ⇌ L-Arginine + Fumarate | cytosol | 4.3.2.1 | k141_58_79 | -
ARGDC: Arginine decarboxylase | L-Arginine + H+ → Agmatine + CO2 | cytosol | 4.1.1.19 | k141_34_70 | -
AGMT: Agmatinase | Agmatine + H2O → Putrescine + Urea | cytosol | 3.5.3.11 | k141_1_42 | -
PTRCTA: Putrescine Transaminase | 2-Oxoglutarate + Putrescine → 4-Aminobutanal + L-Glutamate | cytosol | 2.6.1.29, 2.6.1.82 | k141_72_210 | -
ARGR: Arginine racemase | L-Arginine ⇌ D-Arginine | cytosol | - | k141_69_40 | -
ORNDC: Ornithine Decarboxylase | H+ + Ornithine → CO2 + Putrescine | cytosol | 4.1.1.17 | k141_34_70 | -
AMPTASEPG: Aminopeptidase (pro-gly) | H2O + L-Prolinylglycine → Glycine + L-Proline | cytosol | - | k141_66_44 | -
CBPS: Carbamoyl-phosphate synthase (glutamine-hydrolysing) | 2 ATP + L-Glutamine + H2O + Bicarbonate → 2 ADP + Carbamoyl phosphate + L-Glutamate + 2 H+ + Phosphate | cytosol | 6.3.5.5 | k141_1_179 or k141_1_180 or k141_1_187 or (k141_1_179 and k141_1_180) | -
HPROb: L hydroxyproline reductase  NADP | L 1 Pyrroline 3 hydroxy 5 carboxylate + 2 H+ + NADPH ⇌ Trans 4 Hydroxy L proline + NADP+ | cytosol | 1.5.1.12, 1.5.1.2 | - | -
PHCD: L-1-pyrroline-3-hydroxy-5-carboxylate dehydrogenase | L 1 Pyrroline 3 hydroxy 5 carboxylate + 2 H2O + NAD+ → L erythro 4 Hydroxyglutamate + H+ + NADH | cytosol | 1.2.1.88, 1.5.1.12 | - | -
EHGLAT: L erythro 4 Hydroxyglutamate2 oxoglutarate aminotransferase | 2-Oxoglutarate + L erythro 4 Hydroxyglutamate → 4 Hydroxy 2 oxoglutarate + L-Glutamate | cytosol | 2.6.1.23 | k141_1_66 or k141_52_24 | -